EMBL GEMs Corynebacterium glucuronolyticum DSM 44120: Purine and Pyrimidine Biosynthesis
Organism: Corynebacterium glucuronolyticum DSM 44120
20 reactions and 21 genes.
The model file names no subsystems; reactions are grouped by the subsystem or pathway that their identifiers have in BiGG, VMH, KEGG or MetaCyc, so a group may be only a fragment of its pathway.

1. Adenylosuccinate synthase, EC 6.3.4.4
   L-Aspartate + GTP + IMP -> N6-(1,2-Dicarboxyethyl)-AMP + GDP + 2 H+ + Phosphate  (cytosol)
   Genes: CGLUCO_RS11480 [WP_005388523_1]

2. Adenylsuccinate lyase, EC 4.3.2.2
   N6-(1,2-Dicarboxyethyl)-AMP <-> AMP + Fumarate  (cytosol)
   Genes: purB [WP_084036533_1]

3. Adenylosuccinate lyase, EC 4.3.2.2
   (S)-2-[5-Amino-1-(5-phospho-D-ribosyl)imidazole-4-carboxamido]succinate <-> 5-Amino-1-(5-Phospho-D-ribosyl)imidazole-4-carboxamide + Fumarate  (cytosol)
   Genes: purB [WP_084036533_1]

4. Phosphoribosylaminoimidazolecarboxamide formyltransferase, EC 2.1.2.3
   10-Formyltetrahydrofolate + 5-Amino-1-(5-Phospho-D-ribosyl)imidazole-4-carboxamide <-> 5-Formamido-1-(5-phospho-D-ribosyl)imidazole-4-carboxamide + 5,6,7,8-Tetrahydrofolate  (cytosol)
   Genes: purH [WP_084035924_1]

5. IMP cyclohydrolase, EC 3.5.4.10
   H2O + IMP <-> 5-Formamido-1-(5-phospho-D-ribosyl)imidazole-4-carboxamide  (cytosol)
   Genes: purH [WP_084035924_1]

6. Phosphoribosylglycinamide formyltransferase, EC 2.1.2.2
   10-Formyltetrahydrofolate + N1-(5-Phospho-D-ribosyl)glycinamide <-> N2-Formyl-N1-(5-phospho-D-ribosyl)glycinamide + H+ + 5,6,7,8-Tetrahydrofolate  (cytosol)
   Genes: purN [WP_081446548_1]

7. Phosphoribosylformylglycinamidine synthase, EC 6.3.5.3
   ATP + N2-Formyl-N1-(5-phospho-D-ribosyl)glycinamide + L-Glutamine + H2O -> ADP + 2-(Formamido)-N1-(5-phospho-D-ribosyl)acetamidine + L-Glutamate + H+ + Phosphate  (cytosol)
   Genes: CGLUCO_RS05270 [WP_084036262_1]

8. Phosphoribosylaminoimidazole synthase, EC 6.3.3.1
   ATP + 2-(Formamido)-N1-(5-phospho-D-ribosyl)acetamidine -> ADP + 5-amino-1-(5-phospho-D-ribosyl)imidazole + 2 H+ + Phosphate  (cytosol)
   Genes: purM [WP_005388818_1]

9. Aspartate carbamoyltransferase, EC 2.1.3.2
   L-Aspartate + Carbamoyl phosphate -> N-Carbamoyl-L-aspartate + H+ + Phosphate  (cytosol)
   Genes: CGLUCO_RS01280 [WP_070741263_1]

10. Dihydroorotase, EC 3.5.2.3
   (S)-Dihydroorotate + H2O <-> N-Carbamoyl-L-aspartate + H+  (cytosol)
   Genes: CGLUCO_RS06865 [WP_005394069_1]

11. Dihydoorotic acid dehydrogenase (quinone8)
   (S)-Dihydroorotate + Ubiquinone-8 -> Orotate + Ubiquinol-8  (cytosol)
   Genes: CGLUCO_RS06450 [WP_005393958_1]

12. Orotate phosphoribosyltransferase, EC 2.4.2.10
   Orotidine 5'-phosphate + Diphosphate <-> Orotate + 5-Phospho-alpha-D-ribose 1-diphosphate  (cytosol)
   Genes: pyrE [WP_005388509_1]

13. Glutamine phosphoribosyldiphosphate amidotransferase, EC 2.4.2.14
   L-Glutamine + H2O + 5-Phospho-alpha-D-ribose 1-diphosphate -> L-Glutamate + Diphosphate + 5-Phospho-beta-D-ribosylamine  (cytosol)
   Genes: purF [WP_005388817_1] or hisH [WP_005389554_1]

14. Phosphoribosylglycinamide synthase, EC 6.3.4.13
   ATP + Glycine + 5-Phospho-beta-D-ribosylamine <-> ADP + N1-(5-Phospho-D-ribosyl)glycinamide + H+ + Phosphate  (cytosol)
   Genes: purD [WP_084036532_1]

15. GAR transformylase-T, EC 2.1.2.-
   ATP + Formate + N1-(5-Phospho-D-ribosyl)glycinamide -> ADP + N2-Formyl-N1-(5-phospho-D-ribosyl)glycinamide + H+ + Phosphate  (cytosol)
   Genes: CGLUCO_RS11460 [WP_084037176_1]

16. Dihydroorotic acid (menaquinone-8)
   (S)-Dihydroorotate + Menaquinone 8 -> Menaquinol 8 + Orotate  (cytosol)
   Genes: CGLUCO_RS06450 [WP_005393958_1]

17. IMP dehydrogenase, EC 1.1.1.205
   H2O + IMP + NAD+ -> H+ + NADH + Xanthosine 5'-phosphate  (cytosol)
   Genes: CGLUCO_RS11120 [WP_005388649_1] or (CGLUCO_RS02730 [WP_005390415_1] and guaB [WP_034989284_1] and CGLUCO_RS07610 [WP_084036245_1])

18. GMP synthase, EC 6.3.5.2
   ATP + L-Glutamine + H2O + Xanthosine 5'-phosphate -> AMP + L-Glutamate + GMP + 2 H+ + Diphosphate  (cytosol)
   Genes: guaA [WP_034989287_1]

19. Orotidine-5'-phosphate decarboxylase, EC 4.1.1.23
   H+ + Orotidine 5'-phosphate -> CO2 + UMP  (cytosol)
   Genes: pyrF [WP_005389928_1]

20. Phosphoribosylaminoimidazolesuccinocarboxamide synthase, EC 6.3.2.6
   5-amino-1-(5-phospho-D-ribosyl)imidazole-4-carboxylate + L-Aspartate + ATP -> (S)-2-[5-Amino-1-(5-phospho-D-ribosyl)imidazole-4-carboxamido]succinate + ADP + H+ + Phosphate  (cytosol)
   Genes: CGLUCO_RS10735 [WP_084036534_1]